iSyp821 (desmondlun/MOST): Fructose and mannose metabolism
Organism: an organism or community that the file does not name
6 reactions and 7 genes.

1. D-Mannose-6-phosphate ketol-isomerase (MAN6PI), EC 5.3.1.8
   D-Mannose 6-phosphate <-> D-Fructose 6-phosphate  (cytosol)
   Genes: A2066 or A0008

2. D-Mannose 6-phosphate 1,6-phosphomutase (PMANM), EC 5.4.2.8
   D-Mannose 6-phosphate <-> D-Mannose 1-phosphate  (cytosol)
   Genes: A0950 or A1389

3. GTP:alpha-D-mannose-1-phosphate guanylyltransferase (MAN1PT1)
   H+ + GTP + D-Mannose 1-phosphate -> Diphosphate + GDP-D-mannose  (cytosol)
   Genes: A0008 or A1554 or A0950 or A1389

4. GDPmannose 4,6-dehydratase (GDPMD)
   GDP-D-mannose -> GDP-4-dehydro-6-deoxy-D-mannose + H2O  (cytosol)
   Genes: A2565

5. GDP-4-dehydro-6-deoxy-D-mannose epimerase (GDMANE), EC 5
   GDP-4-dehydro-6-deoxy-D-mannose + Nicotinamide adenine dinucleotide phosphate - reduced + H+ -> GDP-4-dehydro-6-deoxy-D-fructose + Nicotinamide adenine dinucleotide phosphate  (cytosol)
   Genes: A2832

6. GDP:D-mannose-1-phosphate guanylyltransferase (MAN1PT2), EC 2.7.7.22
   H+ + GDP + D-Mannose 1-phosphate -> Phosphate + GDP-D-mannose  (cytosol)
   Genes: A1554